AGORA2 Escherichia coli KTE42: Pentose and glucuronate interconversions
Organism: Escherichia coli KTE42
29 reactions and 45 genes.

- 2-Dehydro-3-deoxy-L-pentonate <-> glycolaldehyde + Pyruvate in the cytosol. 2-dehydro-3-deoxy-D-pentonate aldolase, encoded by WP_001198722.1.
- 2-Dehydro-3-deoxy-D-fuconate <-> (R)-lactaldehyde + Pyruvate in the cytosol. 2-Dehydro-3-deoxy-D-fuconate glycolaldehyde, encoded by WP_001198722.1.
- proton + (R)-lactaldehyde + Nicotinamide adenine dinucleotide - reduced <-> (R)-propane-1,2-diol + Nicotinamide adenine dinucleotide in the cytosol. lacaldehyde reductase (R-propane-1,2-diol forming) (EC 1.1.1.77), encoded by WGE_RS05315 or WP_000013588.1. MetaNetX MNXR30684.
- D-ribulose 5-phosphate(2-) <-> D-Arabinose 5-phosphate in the cytosol. arabinose-5-phosphate isomerase (EC 5.3.1.13), encoded by WGE_RS03220 or WGE_RS05100. MetaNetX MNXR300.
- D-Arabinose + ATP <-> ADP + D-Arabinose 5-phosphate + proton in the cytosol. ATP:D-arabinose 5-phosphotransferase, encoded by WP_000127091.1 or WGE_RS00775. MetaNetX MNXR8073.
- D-Altronate -> 2-Dehydro-3-deoxy-D-gluconate + Water in the cytosol. altronate hydrolase (EC 4.2.1.7), encoded by WGE_RS03735. MetaNetX MNXR686.
- 2-Dehydro-3-deoxy-D-gluconate + ATP -> 2-Dehydro-3-deoxy-D-gluconate 6-phosphate + ADP + proton in the cytosol. 2-dehydro-3-deoxygluconokinase (EC 2.7.1.178, 2.7.1.45), encoded by WGE_RS01650.
- 2-Dehydro-3-deoxy-D-gluconate + Nicotinamide adenine dinucleotide <-> 2,5-Diketo-3-deoxy-D-gluconate + proton + Nicotinamide adenine dinucleotide - reduced in the cytosol. 2-deoxy-D-gluconate 3-dehydrogenase, encoded by WGE_RS05105 or WP_000603502.1.
- L-arabinose <-> L-Ribulose in the cytosol. L-arabinose isomerase (EC 5.3.1.4), encoded by (WGE_RS18520 or WP_000151748.1) or (WGE_RS10885 or WP_001170664.1). MetaNetX MNXR5440.
- 2-Deoxy-D-gluconate + Nicotinamide adenine dinucleotide <-> 3-Dehydro-2-deoxy-D-gluconate + proton + Nicotinamide adenine dinucleotide - reduced in the cytosol. 2-deoxy-D-gluconate 3-dehydrogenase, encoded by WGE_RS05105.
- D-ribose <-> D-ribulose in the cytosol. D ribose aldose ketose isomerase, encoded by WGE_RS12630. MetaNetX MNXR71594.
- L-Galactono-1,4-lactone + O2 <-> L-ascorbate + Hydrogen peroxide + proton in the cytosol. L-Galactono-1,4-lactone:oxygen 3-oxidoreductase, encoded by WP_000853959.1.
- ATP + D-Galacturonate <-> ADP + D-Galacturonate 1-phosphate in the cytosol. ATP:D-galacturonate 1-phosphotransferase, encoded by WP_001295424.1.
- D-glucuronate <-> D-Fructuronate in the cytosol. glucuronate isomerase (D-glucuronate) (EC 5.3.1.12), encoded by WGE_RS03730 or WP_000187442.1. MetaNetX MNXR2849.
- D-Mannonate + Nicotinamide adenine dinucleotide <-> D-Fructuronate + proton + Nicotinamide adenine dinucleotide - reduced in the cytosol. Mannonate oxidoreductase (EC 1.1.1.57), encoded by (WGE_RS11370 or WGE_RS19190 or WP_000527809.1) or WP_000208194.1. MetaNetX MNXR3421.
- D-Galacturonate <-> D-Tagaturonate in the cytosol. glucuronate isomerase (D-galacturonate) (EC 5.3.1.12), encoded by WGE_RS03730 or WP_000187442.1. MetaNetX MNXR84894.
- D-Altronate + Nicotinamide adenine dinucleotide <-> proton + Nicotinamide adenine dinucleotide - reduced + D-Tagaturonate in the cytosol. tagaturonate reductase (EC 1.1.1.58), encoded by WP_000854633.1 or WGE_RS11490. MetaNetX MNXR4977.
- 3-keto-L-gulonate-6-phosphate + proton -> Carbon dioxide + L-Xylulose 5-phosphate in the cytosol. 3-keto-L-gulonate 6-phosphate decarboxylase (EC 4.1.1.85), encoded by WGE_RS19825. MetaNetX MNXR3177.
- L-Ribulose 5-phosphate <-> L-Xylulose 5-phosphate in the cytosol. L-ribulose-5-phosphate 3-epimerase (EC 5.1.3.22, 5.-.-.-), encoded by 1169359.3.4260_38.peg or 1169359.3.523_37.peg. MetaNetX MNXR5347.
- D-Mannonate -> 2-Dehydro-3-deoxy-D-gluconate + Water in the cytosol. D-mannonate hydrolyase (EC 4.2.1.8), encoded by WP_000438582.1 or WGE_RS19195. MetaNetX MNXR3617.
- ATP + D-ribulose 5-phosphate(2-) <-> ADP + proton + D-Ribulose 1,5-bisphosphate in the cytosol. ATP:D-ribulose-5-phosphate 1-phosphotransferase (EC 2.7.1.19), encoded by WP_001274680.1 or WGE_RS18880. MetaNetX MNXR8268.
- L-Ribulose 5-phosphate <-> D-xylulose 5-phosphate(2-) in the cytosol. L-ribulose-phosphate 4-epimerase (EC 5.1.3.4), encoded by WGE_RS18525 or WP_000888666.1. MetaNetX MNXR4588.
- ATP + L-xylulose <-> ADP + proton + L-Xylulose 1-phosphate in the cytosol. Rhamnulokinase (EC 2.7.1.5), encoded by WP_000144073.1 or WGE_RS21295. MetaNetX MNXR73818.
- Undecaprenyl phosphate + UDP-D-galactose(2-) <-> alpha-D-Galactosyl-diphosphoundecaprenol + UMP in the cytosol. UDP galactose:undecaprenyl-phosphate galactose phosphotransferase, encoded by WGE_RS08680.
- UDPglucose <-> Water + UDP-4-dehydro-6-deoxy-D-glucose in the cytosol. UDP-glucose 4,6-hydro-lyase (UDP-4-dehydro-6-deoxy-D-glucose-forming), encoded by WGE_RS19195 or WP_000438582.1.
- Water + 2 Nicotinamide adenine dinucleotide + UDPglucose <-> 3 proton + 2 Nicotinamide adenine dinucleotide - reduced + UDP-D-glucuronate in the cytosol. UDPglucoseNAD+ oxidoreductase (EC 1.1.1.22), encoded by WP_000704810.1 or WGE_RS08750. MetaNetX MNXR70030.
- aldehydo-D-xylose <-> D-xylulose in the cytosol. xylose isomerase (EC 5.3.1.5), encoded by (WGE_RS01425 or WP_001149591.1) or (WGE_RS20710 or WP_000789986.1). MetaNetX MNXR93714.
- 3-dehydro-L-gulonate + Nicotinamide adenine dinucleotide phosphate <-> (4R,5S)-4,5,6-trihydroxy-2,3-dioxohexanoate + proton + Nicotinamide adenine dinucleotide phosphate - reduced in the cytosol. 3-Dehydro-L-gulonate:NAD+ 2-oxidoreductase (EC 1.1.1.130), encoded by WGE_RS01375 or WGE_RS01375. MetaNetX MNXR5409.
- (4R,5S)-4,5,6-trihydroxy-2,3-dioxohexanoate + proton + Nicotinamide adenine dinucleotide - reduced -> 3-dehydro-L-gulonate + Nicotinamide adenine dinucleotide in the cytosol. 2,3 dioxo-L-gulonate reductase (EC 1.1.1.-), encoded by WGE_RS01375 or WGE_RS01375. MetaNetX MNXR1722.